# Peptidoglycan biosynthesis - Sphingopyxis sp. FD7
KEGG pathway spfd00550
Organism: Sphingopyxis sp. FD7 (Prokaryotes > Bacteria > Alphaproteobacteria > Sphingopyxis)
The steps and any description are KEGG's general ones. This genome's genes are matched to them by orthology.
Only part of this genome's gene assignments is listed here.
Class: Metabolism > Glycan biosynthesis and metabolism

Reactions
- UDP-N-acetyl-alpha-D-glucosamine => UDP-N-acetyl-3-(1-carboxyvinyl)-D-glucosamine. Phosphoenolpyruvate + UDP-N-acetyl-alpha-D-glucosamine <=> UDP-N-acetyl-3-(1-carboxyvinyl)-D-glucosamine + Orthophosphate (R00660, EC 2.5.1.7). Catalysed by UDP-N-acetylglucosamine 1-carboxyvinyltransferase: SPYCA_2323.
- UDP-N-acetyl-3-(1-carboxyvinyl)-D-glucosamine => UDP-N-acetylmuramate. UDP-N-acetylmuramate + NAD+ <=> UDP-N-acetyl-3-(1-carboxyvinyl)-D-glucosamine + NADH + H+ (R03191, EC 1.3.1.98). Catalysed by UDP-N-acetylmuramate dehydrogenase: murB (SPYCA_0651).
- UDP-N-acetylmuramate => UDP-N-acetylmuramoyl-L-alanine. ATP + UDP-N-acetylmuramate + L-Alanine <=> ADP + Orthophosphate + UDP-N-acetylmuramoyl-L-alanine (R03193, EC 6.3.2.8). Catalysed by UDP-N-acetylmuramate--alanine ligase: SPYCA_0628, murC (SPYCA_0650).
- UDP-N-acetylmuramoyl-L-alanine => UDP-N-acetylmuramoyl-L-alanyl-D-glutamate. ATP + UDP-N-acetylmuramoyl-L-alanine + D-Glutamate <=> ADP + Orthophosphate + UDP-N-acetylmuramoyl-L-alanyl-D-glutamate (R02783, EC 6.3.2.9). Catalysed by UDP-N-acetylmuramoylalanine--D-glutamate ligase: SPYCA_0647.
- UDP-N-acetylmuramoyl-L-alanyl-gamma-D-glutamyl-L-lysine + D-Alanyl-D-alanine => UDPMurNAc(oyl-L-Ala-D-gamma-Glu-L-Lys-D-Ala-D-Ala). ATP + UDP-N-acetylmuramoyl-L-alanyl-gamma-D-glutamyl-L-lysine + D-Alanyl-D-alanine <=> ADP + Orthophosphate + UDPMurNAc(oyl-L-Ala-D-gamma-Glu-L-Lys-D-Ala-D-Ala) (R04573, EC 6.3.2.10). Catalysed by UDP-N-acetylmuramoyl-tripeptide--D-alanyl-D-alanine ligase: SPYCA_0645.
- UDPMurNAc(oyl-L-Ala-D-gamma-Glu-L-Lys-D-Ala-D-Ala) + di-trans,poly-cis-Undecaprenyl phosphate => MurAc(oyl-L-Ala-D-gamma-Glu-L-Lys-D-Ala-D-Ala)-diphospho-undecaprenol. UDPMurNAc(oyl-L-Ala-D-gamma-Glu-L-Lys-D-Ala-D-Ala) + di-trans,poly-cis-Undecaprenyl phosphate <=> UMP + MurAc(oyl-L-Ala-D-gamma-Glu-L-Lys-D-Ala-D-Ala)-diphospho-undecaprenol (R05629, EC 2.7.8.13). Catalysed by phospho-N-acetylmuramoyl-pentapeptide-transferase: mraY (SPYCA_0646).
- MurAc(oyl-L-Ala-D-gamma-Glu-L-Lys-D-Ala-D-Ala)-diphospho-undecaprenol => Undecaprenyl-diphospho-N-acetylmuramoyl-(N-acetylglucosamine)-L-alanyl-gamma-D-glutamyl-L-lysyl-D-alanyl-D-alanine. MurAc(oyl-L-Ala-D-gamma-Glu-L-Lys-D-Ala-D-Ala)-diphospho-undecaprenol + UDP-N-acetyl-alpha-D-glucosamine <=> Undecaprenyl-diphospho-N-acetylmuramoyl-(N-acetylglucosamine)-L-alanyl-gamma-D-glutamyl-L-lysyl-D-alanyl-D-alanine + UDP (R05662, EC 2.4.1.227). Catalysed by UDP-N-acetylglucosamine--N-acetylmuramyl-(pentapeptide) pyrophosphoryl-undecaprenol N-acetylglucosamine transferase: murG (SPYCA_0649).
- UDP-N-acetylmuramoyl-L-alanyl-D-glutamate => UDP-N-acetylmuramoyl-L-alanyl-gamma-D-glutamyl-meso-2,6-diaminopimelate. ATP + UDP-N-acetylmuramoyl-L-alanyl-D-glutamate + meso-2,6-Diaminoheptanedioate <=> ADP + Orthophosphate + UDP-N-acetylmuramoyl-L-alanyl-gamma-D-glutamyl-meso-2,6-diaminopimelate (R02788, EC 6.3.2.13). Catalysed by UDP-N-acetylmuramoyl-L-alanyl-D-glutamate--2,6-diaminopimelate ligase: murE (SPYCA_0644).
- UDP-N-acetylmuramoyl-L-alanyl-gamma-D-glutamyl-meso-2,6-diaminopimelate + D-Alanyl-D-alanine => UDP-N-acetylmuramoyl-L-alanyl-D-glutamyl-6-carboxy-L-lysyl-D-alanyl-D-alanine. ATP + UDP-N-acetylmuramoyl-L-alanyl-gamma-D-glutamyl-meso-2,6-diaminopimelate + D-Alanyl-D-alanine <=> ADP + Orthophosphate + UDP-N-acetylmuramoyl-L-alanyl-D-glutamyl-6-carboxy-L-lysyl-D-alanyl-D-alanine (R04617, EC 6.3.2.10). Catalysed by UDP-N-acetylmuramoyl-tripeptide--D-alanyl-D-alanine ligase: SPYCA_0645.
- UDP-N-acetylmuramoyl-L-alanyl-D-glutamyl-6-carboxy-L-lysyl-D-alanyl-D-alanine + di-trans,poly-cis-Undecaprenyl phosphate => Undecaprenyl-diphospho-N-acetylmuramoyl-L-alanyl-D-glutamyl-meso-2,6-diaminopimeloyl-D-alanyl-D-alanine. UDP-N-acetylmuramoyl-L-alanyl-D-glutamyl-6-carboxy-L-lysyl-D-alanyl-D-alanine + di-trans,poly-cis-Undecaprenyl phosphate <=> UMP + Undecaprenyl-diphospho-N-acetylmuramoyl-L-alanyl-D-glutamyl-meso-2,6-diaminopimeloyl-D-alanyl-D-alanine (R05630, EC 2.7.8.13). Catalysed by phospho-N-acetylmuramoyl-pentapeptide-transferase: mraY.
- Undecaprenyl-diphospho-N-acetylmuramoyl-L-alanyl-D-glutamyl-meso-2,6-diaminopimeloyl-D-alanyl-D-alanine => Undecaprenyl-diphospho-N-acetylmuramoyl-(N-acetylglucosamine)-L-alanyl-D-glutamyl-meso-2,6-diaminopimeloyl-D-alanyl-D-alanine. Undecaprenyl-diphospho-N-acetylmuramoyl-L-alanyl-D-glutamyl-meso-2,6-diaminopimeloyl-D-alanyl-D-alanine + UDP-N-acetyl-alpha-D-glucosamine <=> Undecaprenyl-diphospho-N-acetylmuramoyl-(N-acetylglucosamine)-L-alanyl-D-glutamyl-meso-2,6-diaminopimeloyl-D-alanyl-D-alanine + UDP (R05032, EC 2.4.1.227). Catalysed by UDP-N-acetylglucosamine--N-acetylmuramyl-(pentapeptide) pyrophosphoryl-undecaprenol N-acetylglucosamine transferase: murG.
- UDP-N-acetyl-3-(1-carboxyvinyl)-D-glucosamine => UDP-N-acetylmuramate. UDP-N-acetylmuramate + NADP+ <=> UDP-N-acetyl-3-(1-carboxyvinyl)-D-glucosamine + NADPH + H+ (R03192, EC 1.3.1.98). Catalysed by UDP-N-acetylmuramate dehydrogenase: murB.
- D-Alanine <=> D-Alanyl-D-alanine. ATP + 2 D-Alanine <=> ADP + Orthophosphate + D-Alanyl-D-alanine (R01150, EC 6.3.2.4). Catalysed by D-alanine-D-alanine ligase: ddl (SPYCA_0652).
- trans,trans-Farnesyl diphosphate => di-trans,poly-cis-Undecaprenyl diphosphate. trans,trans-Farnesyl diphosphate + 8 Isopentenyl diphosphate <=> di-trans,poly-cis-Undecaprenyl diphosphate + 8 Diphosphate (R06447, EC 2.5.1.31). Catalysed by undecaprenyl diphosphate synthase: SPYCA_0566.
- di-trans,poly-cis-Undecaprenyl diphosphate => di-trans,poly-cis-Undecaprenyl phosphate. di-trans,poly-cis-Undecaprenyl diphosphate + H2O <=> di-trans,poly-cis-Undecaprenyl phosphate + Orthophosphate (R05627, EC 3.6.1.27). Catalysed by undecaprenyl-diphosphatase: SPYCA_0439.

Other genes on the map
- SPYCA_0643: cell division protein FtsI (penicillin-binding protein 3) [K03587; EC 3.4.16.4]
- SPYCA_0648: peptidoglycan glycosyltransferase [K03588; EC 2.4.99.28]
- SPYCA_1880: peptidoglycan glycosyltransferase [K03814; EC 2.4.99.28]
- SPYCA_2941: penicillin-binding protein 1A [K05366; EC 2.4.99.28, 3.4.16.4]
- SPYCA_0026: penicillin-binding protein 1C [K05367; EC 2.4.99.28]
- SPYCA_0959: penicillin-binding protein 2 [K05515; EC 3.4.16.4]
- SPYCA_0958: peptidoglycan glycosyltransferase [K05837; EC 2.4.99.28]
- SPYCA_1165: serine-type D-Ala-D-Ala carboxypeptidase (penicillin-binding protein 5/6) [K07258; EC 3.4.16.4]
